Glycerophospholipid metabolism in Escherichia coli str. K-12 substr. MG1655 (part 2 of 2)
Subsystem of NGalacModel (HelgeMonsson/MasterThesis), a genome-scale metabolic model of Escherichia coli str. K-12 substr. MG1655. It holds 248 reactions and 26 genes.
The model file names no subsystems; reactions are grouped by the subsystem or pathway that their identifiers have in BiGG, VMH, KEGG or MetaCyc, so a group may be only a fragment of its pathway.

126. Apolipoprotein N-acyltransferase (phosphatidylethanolamine, periplasm) (ALPATE160pp)
   Applipoprotein + Phosphatidylethanolamine (dihexadecanoyl, n-C16:0) => 2-Acyl-sn-glycero-3-phosphoethanolamine (n-C16:0) + Lipoprotein  (periplasm)
   Genes: lpp and lnt

127. Aldose reductase (acetol) (ALR4x)
   Acetol cytosol + H+ + NADH => (R)-Propane-1,2-diol + NAD+  (cytosol)
   Genes: gldA

128. Glycerophosphodiester phosphodiesterase (Glycerophosphocholine) (GPDDA1), EC 3.1.4.2, 3.1.4.46
   Sn-Glycero-3-phosphocholine + H2O => Choline + Glycerol 3-phosphate + H+  (cytosol)
   Genes: ugpQ

129. Glycerophosphodiester phosphodiesterase (Glycerophosphocholine) (GPDDA1pp), EC 3.1.4.2, 3.1.4.46
   Sn-Glycero-3-phosphocholine + H2O => Choline + Glycerol 3-phosphate + H+  (periplasm)
   Genes: glpQ

130. Glycerophosphodiester phosphodiesterase (Glycerophosphoserine) (GPDDA3), EC 3.1.4.46
   Glycerophosphoserine + H2O => Glycerol 3-phosphate + H+ + L-Serine  (cytosol)
   Genes: ugpQ

131. Glycerophosphodiester phosphodiesterase (Glycerophosphoserine) (GPDDA3pp), EC 3.1.4.46
   Glycerophosphoserine + H2O => Glycerol 3-phosphate + H+ + L-Serine  (periplasm)
   Genes: glpQ

132. Glycerophosphodiester phosphodiesterase (Glycerophosphoinositol) (GPDDA5), EC 3.1.4.44
   Sn-Glycero-3-phospho-1-inositol + H2O => Glycerol 3-phosphate + H+ + Myo-Inositol  (cytosol)
   Genes: ugpQ

133. Glycerophosphodiester phosphodiesterase (Glycerophosphoinositol) (GPDDA5pp), EC 3.1.4.44
   Sn-Glycero-3-phospho-1-inositol + H2O => Glycerol 3-phosphate + H+ + Myo-Inositol  (periplasm)
   Genes: glpQ

134. Lysophospholipase L2 (2-acylglycerophosphotidate, n-C12:0) (LPLIPAL2A120), EC 3.1.1.5
   2-dodecanoyl-sn-glycerol 3-phosphate + H2O => Dodecanoate (n-C12:0) + Glycerol 3-phosphate + 2 H+  (cytosol)
   Genes: pldB

135. Lysophospholipase L2 (2-acylglycerophosphotidate, n-C14:0) (LPLIPAL2A140), EC 3.1.1.5
   2-tetradecanoyl-sn-glycerol 3-phosphate + H2O => Glycerol 3-phosphate + 2 H+ + Tetradecanoate (n-C14:0)  (cytosol)
   Genes: pldB

136. Lysophospholipase L2 (2-acylglycerophosphotidate, n-C14:1) (LPLIPAL2A141), EC 3.1.1.5
   2-tetradec-7-enoyl-sn-glycerol 3-phosphate + H2O => Glycerol 3-phosphate + 2 H+ + Tetradecenoate (n-C14:1)  (cytosol)
   Genes: pldB

137. Lysophospholipase L2 (2-acylglycerophosphotidate, n-C16:0) (LPLIPAL2A160), EC 3.1.1.5
   2-hexadecanoyl-sn-glycerol 3-phosphate + H2O => Glycerol 3-phosphate + 2 H+ + Hexadecanoate (n-C16:0)  (cytosol)
   Genes: pldB

138. Lysophospholipase L2 (2-acylglycerophosphotidate, n-C16:1) (LPLIPAL2A161)
   2-hexadec-9-enoyl-sn-glycerol 3-phosphate + H2O => Glycerol 3-phosphate + 2 H+ + Hexadecenoate (n-C16:1)  (cytosol)
   Genes: pldB

139. Lysophospholipase L2 (2-acylglycerophosphotidate, n-C18:0) (LPLIPAL2A180), EC 3.1.1.5
   2-octadecanoyl-sn-glycerol 3-phosphate + H2O => Glycerol 3-phosphate + 2 H+ + Octadecanoate (n-C18:0)  (cytosol)
   Genes: pldB

140. Lysophospholipase L2 (2-acylglycerophosphotidate, n-C18:1) (LPLIPAL2A181)
   2-octadec-11-enoyl-sn-glycerol 3-phosphate + H2O => Glycerol 3-phosphate + 2 H+ + Octadecenoate (n-C18:1)  (cytosol)
   Genes: pldB

141. Lysophospholipase L2 (2-acylglycerophosphoethanolamine, n-C12:0) (LPLIPAL2E120)
   2-Acyl-sn-glycero-3-phosphoethanolamine (n-C12:0) + H2O => Dodecanoate (n-C12:0) + Sn-Glycero-3-phosphoethanolamine + H+  (cytosol)
   Genes: pldB

142. Lysophospholipase L2 (2-acylglycerophosphoethanolamine, n-C14:0) (LPLIPAL2E140)
   2-Acyl-sn-glycero-3-phosphoethanolamine (n-C14:0) + H2O => Sn-Glycero-3-phosphoethanolamine + H+ + Tetradecanoate (n-C14:0)  (cytosol)
   Genes: pldB

143. Lysophospholipase L2 (2-acylglycerophosphoethanolamine, n-C14:1) (LPLIPAL2E141)
   2-Acyl-sn-glycero-3-phosphoethanolamine (n-C14:1) + H2O => Sn-Glycero-3-phosphoethanolamine + H+ + Tetradecenoate (n-C14:1)  (cytosol)
   Genes: pldB

144. Lysophospholipase L2 (2-acylglycerophosphoethanolamine, n-C16:0) (LPLIPAL2E160), EC 3.1.1.5
   2-Acyl-sn-glycero-3-phosphoethanolamine (n-C16:0) + H2O => Sn-Glycero-3-phosphoethanolamine + H+ + Hexadecanoate (n-C16:0)  (cytosol)
   Genes: pldB

145. Lysophospholipase L2 (2-acylglycerophosphoethanolamine, n-C16:1) (LPLIPAL2E161)
   2-Acyl-sn-glycero-3-phosphoethanolamine (n-C16:1) + H2O => Sn-Glycero-3-phosphoethanolamine + H+ + Hexadecenoate (n-C16:1)  (cytosol)
   Genes: pldB

146. Lysophospholipase L2 (2-acylglycerophosphoethanolamine, n-C18:0) (LPLIPAL2E180), EC 3.1.1.5
   2-Acyl-sn-glycero-3-phosphoethanolamine (n-C18:0) + H2O => Sn-Glycero-3-phosphoethanolamine + H+ + Octadecanoate (n-C18:0)  (cytosol)
   Genes: pldB

147. Lysophospholipase L2 (2-acylglycerophosphoethanolamine, n-C18:1) (LPLIPAL2E181)
   2-Acyl-sn-glycero-3-phosphoethanolamine (n-C18:1) + H2O => Sn-Glycero-3-phosphoethanolamine + H+ + Octadecenoate (n-C18:1)  (cytosol)
   Genes: pldB

148. Lysophospholipase L2 (2-acylglycerophosphoglycerol, n-C12:0) (LPLIPAL2G120)
   2-Acyl-sn-glycero-3-phosphoglycerol (n-C12:0) + H2O => Dodecanoate (n-C12:0) + Glycerophosphoglycerol + H+  (cytosol)
   Genes: pldB

149. Lysophospholipase L2 (2-acylglycerophosphoglycerol, n-C14:0) (LPLIPAL2G140)
   2-Acyl-sn-glycero-3-phosphoglycerol (n-C14:0) + H2O => Glycerophosphoglycerol + H+ + Tetradecanoate (n-C14:0)  (cytosol)
   Genes: pldB

150. Lysophospholipase L2 (2-acylglycerophosphoglycerol, n-C14:1) (LPLIPAL2G141)
   2-Acyl-sn-glycero-3-phosphoglycerol (n-C14:1) + H2O => Glycerophosphoglycerol + H+ + Tetradecenoate (n-C14:1)  (cytosol)
   Genes: pldB

151. Lysophospholipase L2 (2-acylglycerophosphoglycerol, n-C16:0) (LPLIPAL2G160)
   2-Acyl-sn-glycero-3-phosphoglycerol (n-C16:0) + H2O => Glycerophosphoglycerol + H+ + Hexadecanoate (n-C16:0)  (cytosol)
   Genes: pldB

152. Lysophospholipase L2 (2-acylglycerophosphoglycerol, n-C16:1) (LPLIPAL2G161)
   2-Acyl-sn-glycero-3-phosphoglycerol (n-C16:1) + H2O => Glycerophosphoglycerol + H+ + Hexadecenoate (n-C16:1)  (cytosol)
   Genes: pldB

153. Lysophospholipase L2 (2-acylglycerophosphoglycerol, n-C18:0) (LPLIPAL2G180)
   2-Acyl-sn-glycero-3-phosphoglycerol (n-C18:0) + H2O => Glycerophosphoglycerol + H+ + Octadecanoate (n-C18:0)  (cytosol)
   Genes: pldB

154. Lysophospholipase L2 (2-acylglycerophosphoglycerol, n-C18:1) (LPLIPAL2G181)
   2-Acyl-sn-glycero-3-phosphoglycerol (n-C18:1) + H2O => Glycerophosphoglycerol + H+ + Octadecenoate (n-C18:1)  (cytosol)
   Genes: pldB

155. Phosphatidylglycerol phosphate phosphatase (periplasm, n-C14:0) (PGPP120pp), EC 3.1.3.27
   H2O + Phosphatidylglycerophosphate (didodecanoyl, n-C12:0) => Phosphatidylglycerol (didodecanoyl, n-C12:0) + Phosphate  (periplasm)
   Genes: pgpA or pgpB

156. Cardiolipin synthase (periplasmic, n-C12:0) (CLPNS120pp)
   2 Phosphatidylglycerol (didodecanoyl, n-C12:0) <=> Cardiolipin (tetradodecanoyl, n-C12:0) + Glycerol  (periplasm)
   Genes: clsB or clsA

157. Cardiolipin hydrolase (periplasm, n-C12:0) (CLPNH120pp)
   Cardiolipin (tetradodecanoyl, n-C12:0) + H2O => H+ + 1,2-didodecanoyl-sn-glycerol 3-phosphate + Phosphatidylglycerol (didodecanoyl, n-C12:0)  (periplasm)

158. Phosphatidate phosphatase (periplasmic, n-C12:0) (PAPA120pp)
   H2O + 1,2-didodecanoyl-sn-glycerol 3-phosphate => 1,2-Diacyl-sn-glycerol (didodecanoyl, n-C12:0) + Phosphate  (periplasm)
   Genes: pgpB

159. Phospholipase A1 (phosphatidate, n-C12:0) (periplasm) (PLIPA1A120pp), EC 3.1.1.32
   H2O + 1,2-didodecanoyl-sn-glycerol 3-phosphate => 2-dodecanoyl-sn-glycerol 3-phosphate + Dodecanoate (n-C12:0)  (periplasm)
   Genes: pldA

160. Phospholipase A2 (phosphatidate, n-C12:0) (periplasm) (PLIPA2A120pp), EC 3.1.1.4
   H2O + 1,2-didodecanoyl-sn-glycerol 3-phosphate => 1-dodecanoyl-sn-glycerol 3-phosphate + Dodecanoate (n-C12:0) + H+  (periplasm)
   Genes: pldA

161. Lysophospholipase L1 (2-acylglycerophosphotidate, n-C12:0) (periplasm) (LPLIPAL1A120pp), EC 3.1.1.5
   1-dodecanoyl-sn-glycerol 3-phosphate + H2O => Dodecanoate (n-C12:0) + Glycerol 3-phosphate + H+  (periplasm)
   Genes: tesA

162. Phospholipase A1 (phosphatidylglycerol, n-C12:0) (periplasm) (PLIPA1G120pp)
   H2O + Phosphatidylglycerol (didodecanoyl, n-C12:0) => 2-Acyl-sn-glycero-3-phosphoglycerol (n-C12:0) + Dodecanoate (n-C12:0) + H+  (periplasm)
   Genes: pldA

163. Phospholipase A2 (phosphatidylglycerol, n-C12:0) (periplasm) (PLIPA2G120pp)
   H2O + Phosphatidylglycerol (didodecanoyl, n-C12:0) => 1-Acyl-sn-glycero-3-phosphoglycerol (n-C12:0) + Dodecanoate (n-C12:0) + H+  (periplasm)
   Genes: pldA

164. Lysophospholipase L1 (2-acylglycerophosphoglycerol, n-C12:0) (periplasm) (LPLIPAL1G120pp)
   1-Acyl-sn-glycero-3-phosphoglycerol (n-C12:0) + H2O => Dodecanoate (n-C12:0) + Glycerophosphoglycerol + H+  (periplasm)
   Genes: tesA

165. Glycerophosphodiester phosphodiesterase (Glycerophosphoglycerol) (GPDDA4pp), EC 3.1.4.46
   Glycerophosphoglycerol + H2O => Glycerol 3-phosphate + Glycerol + H+  (periplasm)
   Genes: glpQ

166. Cardiolipin synthase (periplasmic, n-C14:0) (CLPNS140pp)
   2 Phosphatidylglycerol (ditetradecanoyl, n-C14:0) <=> Cardiolipin (tetratetradecanoyl, n-C14:0) + Glycerol  (periplasm)
   Genes: clsA or clsB

167. Cardiolipin hydrolase (periplasm, n-C14:0) (CLPNH140pp)
   Cardiolipin (tetratetradecanoyl, n-C14:0) + H2O => H+ + 1,2-ditetradecanoyl-sn-glycerol 3-phosphate + Phosphatidylglycerol (ditetradecanoyl, n-C14:0)  (periplasm)

168. Phosphatidate phosphatase (periplasmic, n-C14:0) (PAPA140pp)
   H2O + 1,2-ditetradecanoyl-sn-glycerol 3-phosphate => 1,2-Diacyl-sn-glycerol (ditetradecanoyl, n-C14:0) + Phosphate  (periplasm)
   Genes: pgpB

169. Phospholipase A1 (phosphatidate, n-C14:0) (periplasm) (PLIPA1A140pp), EC 3.1.1.32
   H2O + 1,2-ditetradecanoyl-sn-glycerol 3-phosphate => 2-tetradecanoyl-sn-glycerol 3-phosphate + Tetradecanoate (n-C14:0)  (periplasm)
   Genes: pldA

170. Phospholipase A2 (phosphatidate, n-C14:0) (periplasm) (PLIPA2A140pp), EC 3.1.1.4
   H2O + 1,2-ditetradecanoyl-sn-glycerol 3-phosphate => 1-tetradecanoyl-sn-glycerol 3-phosphate + H+ + Tetradecanoate (n-C14:0)  (periplasm)
   Genes: pldA

171. Lysophospholipase L1 (2-acylglycerophosphotidate, n-C14:0) (periplasm) (LPLIPAL1A140pp), EC 3.1.1.5
   1-tetradecanoyl-sn-glycerol 3-phosphate + H2O => Glycerol 3-phosphate + H+ + Tetradecanoate (n-C14:0)  (periplasm)
   Genes: tesA

172. Phospholipase A1 (phosphatidylglycerol, n-C14:0) (periplasm) (PLIPA1G140pp)
   H2O + Phosphatidylglycerol (ditetradecanoyl, n-C14:0) => 2-Acyl-sn-glycero-3-phosphoglycerol (n-C14:0) + H+ + Tetradecanoate (n-C14:0)  (periplasm)
   Genes: pldA

173. Phospholipase A2 (phosphatidylglycerol, n-C14:0) (periplasm) (PLIPA2G140pp)
   H2O + Phosphatidylglycerol (ditetradecanoyl, n-C14:0) => 1-Acyl-sn-glycero-3-phosphoglycerol (n-C14:0) + H+ + Tetradecanoate (n-C14:0)  (periplasm)
   Genes: pldA

174. Lysophospholipase L1 (2-acylglycerophosphoglycerol, n-C14:0) (periplasm) (LPLIPAL1G140pp)
   1-Acyl-sn-glycero-3-phosphoglycerol (n-C14:0) + H2O => Glycerophosphoglycerol + H+ + Tetradecanoate (n-C14:0)  (periplasm)
   Genes: tesA

175. Cardiolipin synthase (periplasmic, n-C14:1) (CLPNS141pp)
   2 Phosphatidylglycerol (ditetradec-7-enoyl, n-C14:1) <=> Cardiolipin (tetratetradec-7-enoyl, n-C14:1) + Glycerol  (periplasm)
   Genes: clsA or clsB

176. Cardiolipin hydrolase (periplasm, n-C14:1) (CLPNH141pp)
   Cardiolipin (tetratetradec-7-enoyl, n-C14:1) + H2O => H+ + 1,2-ditetradec-7-enoyl-sn-glycerol 3-phosphate + Phosphatidylglycerol (ditetradec-7-enoyl, n-C14:1)  (periplasm)

177. Phosphatidate phosphatase (periplasmic, n-C14:1) (PAPA141pp)
   H2O + 1,2-ditetradec-7-enoyl-sn-glycerol 3-phosphate => 1,2-Diacyl-sn-glycerol (ditetradec-7-enoyl, n-C14:1) + Phosphate  (periplasm)
   Genes: pgpB

178. Phospholipase A1 (phosphatidate, n-C14:1) (periplasm) (PLIPA1A141pp), EC 3.1.1.32
   H2O + 1,2-ditetradec-7-enoyl-sn-glycerol 3-phosphate => 2-tetradec-7-enoyl-sn-glycerol 3-phosphate + Tetradecenoate (n-C14:1)  (periplasm)
   Genes: pldA

179. Phospholipase A2 (phosphatidate, n-C14:1) (periplasm) (PLIPA2A141pp), EC 3.1.1.4
   H2O + 1,2-ditetradec-7-enoyl-sn-glycerol 3-phosphate => 1-tetradec-7-enoyl-sn-glycerol 3-phosphate + H+ + Tetradecenoate (n-C14:1)  (periplasm)
   Genes: pldA

180. Lysophospholipase L1 (2-acylglycerophosphotidate, n-C14:1) (periplasm) (LPLIPAL1A141pp), EC 3.1.1.5
   1-tetradec-7-enoyl-sn-glycerol 3-phosphate + H2O => Glycerol 3-phosphate + H+ + Tetradecenoate (n-C14:1)  (periplasm)
   Genes: tesA

181. Phospholipase A1 (phosphatidylglycerol, n-C14:1) (periplasm) (PLIPA1G141pp)
   H2O + Phosphatidylglycerol (ditetradec-7-enoyl, n-C14:1) => 2-Acyl-sn-glycero-3-phosphoglycerol (n-C14:1) + H+ + Tetradecenoate (n-C14:1)  (periplasm)
   Genes: pldA

182. Phospholipase A2 (phosphatidylglycerol, n-C14:1) (periplasm) (PLIPA2G141pp)
   H2O + Phosphatidylglycerol (ditetradec-7-enoyl, n-C14:1) => 1-Acyl-sn-glycero-3-phosphoglycerol (n-C14:1) + H+ + Tetradecenoate (n-C14:1)  (periplasm)
   Genes: pldA

183. Lysophospholipase L1 (2-acylglycerophosphoglycerol, n-C14:1) (periplasm) (LPLIPAL1G141pp)
   1-Acyl-sn-glycero-3-phosphoglycerol (n-C14:1) + H2O => Glycerophosphoglycerol + H+ + Tetradecenoate (n-C14:1)  (periplasm)
   Genes: tesA

184. Cardiolipin synthase (periplasmic, n-C16:0) (CLPNS160pp)
   2 Phosphatidylglycerol (dihexadecanoyl, n-C16:0) <=> Cardiolipin (tetrahexadecanoyl, n-C16:0) + Glycerol  (periplasm)
   Genes: clsB or clsA

185. Cardiolipin hydrolase (periplasm, n-C16:0) (CLPNH160pp)
   Cardiolipin (tetrahexadecanoyl, n-C16:0) + H2O => H+ + 1,2-dihexadecanoyl-sn-glycerol 3-phosphate + Phosphatidylglycerol (dihexadecanoyl, n-C16:0)  (periplasm)

186. Phosphatidate phosphatase (periplasmic, n-C16:0) (PAPA160pp), EC 3.1.3.4
   H2O + 1,2-dihexadecanoyl-sn-glycerol 3-phosphate => 1,2-Diacyl-sn-glycerol (dihexadecanoyl, n-C16:0) + Phosphate  (periplasm)
   Genes: pgpB

187. Phospholipase A1 (phosphatidate, n-C16:0) (periplasm) (PLIPA1A160pp), EC 3.1.1.32
   H2O + 1,2-dihexadecanoyl-sn-glycerol 3-phosphate => 2-hexadecanoyl-sn-glycerol 3-phosphate + Hexadecanoate (n-C16:0)  (periplasm)
   Genes: pldA

188. Phospholipase A2 (phosphatidate, n-C16:0) (periplasm) (PLIPA2A160pp), EC 3.1.1.4
   H2O + 1,2-dihexadecanoyl-sn-glycerol 3-phosphate => 1-hexadecanoyl-sn-glycerol 3-phosphate + H+ + Hexadecanoate (n-C16:0)  (periplasm)
   Genes: pldA

189. Lysophospholipase L1 (2-acylglycerophosphotidate, n-C16:0) (periplasm) (LPLIPAL1A160pp), EC 3.1.1.5
   1-hexadecanoyl-sn-glycerol 3-phosphate + H2O => Glycerol 3-phosphate + H+ + Hexadecanoate (n-C16:0)  (periplasm)
   Genes: tesA

190. Apolipoprotein N-acyltransferase (phosphatidylglycerol, periplasm) (ALPATG160pp)
   Applipoprotein + Phosphatidylglycerol (dihexadecanoyl, n-C16:0) => 2-Acyl-sn-glycero-3-phosphoglycerol (n-C16:0) + Lipoprotein  (periplasm)
   Genes: lpp and lnt

191. Phospholipase A1 (phosphatidylglycerol, n-C16:0) (periplasm) (PLIPA1G160pp)
   H2O + Phosphatidylglycerol (dihexadecanoyl, n-C16:0) => 2-Acyl-sn-glycero-3-phosphoglycerol (n-C16:0) + H+ + Hexadecanoate (n-C16:0)  (periplasm)
   Genes: pldA

192. Phospholipase A2 (phosphatidylglycerol, n-C16:0) (periplasm) (PLIPA2G160pp)
   H2O + Phosphatidylglycerol (dihexadecanoyl, n-C16:0) => 1-Acyl-sn-glycero-3-phosphoglycerol (n-C16:0) + H+ + Hexadecanoate (n-C16:0)  (periplasm)
   Genes: pldA

193. Lysophospholipase L1 (2-acylglycerophosphoglycerol, n-C16:0) (periplasm) (LPLIPAL1G160pp)
   1-Acyl-sn-glycero-3-phosphoglycerol (n-C16:0) + H2O => Glycerophosphoglycerol + H+ + Hexadecanoate (n-C16:0)  (periplasm)
   Genes: tesA

194. Cardiolipin synthase (periplasmic, n-C16:1) (CLPNS161pp)
   2 Phosphatidylglycerol (dihexadec-9-enoyl, n-C16:1) <=> Cardiolipin (tetrahexadec-9-enoyl, n-C16:1) + Glycerol  (periplasm)
   Genes: clsA or clsB

195. Cardiolipin hydrolase (periplasm, n-C16:1) (CLPNH161pp)
   Cardiolipin (tetrahexadec-9-enoyl, n-C16:1) + H2O => H+ + 1,2-dihexadec-9-enoyl-sn-glycerol 3-phosphate + Phosphatidylglycerol (dihexadec-9-enoyl, n-C16:1)  (periplasm)

196. Phosphatidate phosphatase (periplasmic, n-C16:1) (PAPA161pp)
   H2O + 1,2-dihexadec-9-enoyl-sn-glycerol 3-phosphate => 1,2-Diacyl-sn-glycerol (dihexadec-9-enoyl, n-C16:1) + Phosphate  (periplasm)
   Genes: pgpB

197. Phospholipase A1 (phosphatidate, n-C16:1) (periplasm) (PLIPA1A161pp)
   H2O + 1,2-dihexadec-9-enoyl-sn-glycerol 3-phosphate => 2-hexadec-9-enoyl-sn-glycerol 3-phosphate + Hexadecenoate (n-C16:1)  (periplasm)
   Genes: pldA

198. Phospholipase A2 (phosphatidate, n-C16:1) (periplasm) (PLIPA2A161pp)
   H2O + 1,2-dihexadec-9-enoyl-sn-glycerol 3-phosphate => 1-hexadec-9-enoyl-sn-glycerol 3-phosphate + H+ + Hexadecenoate (n-C16:1)  (periplasm)
   Genes: pldA

199. Lysophospholipase L1 (2-acylglycerophosphotidate, n-C16:1) (periplasm) (LPLIPAL1A161pp)
   1-hexadec-9-enoyl-sn-glycerol 3-phosphate + H2O => Glycerol 3-phosphate + H+ + Hexadecenoate (n-C16:1)  (periplasm)
   Genes: tesA

200. Phospholipase A1 (phosphatidylglycerol, n-C16:1) (periplasm) (PLIPA1G161pp)
   H2O + Phosphatidylglycerol (dihexadec-9-enoyl, n-C16:1) => 2-Acyl-sn-glycero-3-phosphoglycerol (n-C16:1) + H+ + Hexadecenoate (n-C16:1)  (periplasm)
   Genes: pldA

201. Phospholipase A2 (phosphatidylglycerol, n-C16:1) (periplasm) (PLIPA2G161pp)
   H2O + Phosphatidylglycerol (dihexadec-9-enoyl, n-C16:1) => 1-Acyl-sn-glycero-3-phosphoglycerol (n-C16:1) + H+ + Hexadecenoate (n-C16:1)  (periplasm)
   Genes: pldA

202. Lysophospholipase L1 (2-acylglycerophosphoglycerol, n-C16:1) (periplasm) (LPLIPAL1G161pp)
   1-Acyl-sn-glycero-3-phosphoglycerol (n-C16:1) + H2O => Glycerophosphoglycerol + H+ + Hexadecenoate (n-C16:1)  (periplasm)
   Genes: tesA

203. Cardiolipin synthase (periplasmic, n-C18:0) (CLPNS180pp)
   2 Phosphatidylglycerol (dioctadecanoyl, n-C18:0) <=> Cardiolipin (tetraoctadecanoyl, n-C18:0) + Glycerol  (periplasm)
   Genes: clsA or clsB

204. Cardiolipin hydrolase (periplasm, n-C18:0) (CLPNH180pp)
   Cardiolipin (tetraoctadecanoyl, n-C18:0) + H2O => H+ + 1,2-dioctadecanoyl-sn-glycerol 3-phosphate + Phosphatidylglycerol (dioctadecanoyl, n-C18:0)  (periplasm)

205. Phosphatidate phosphatase (periplasmic, n-C18:0) (PAPA180pp)
   H2O + 1,2-dioctadecanoyl-sn-glycerol 3-phosphate => 1,2-Diacyl-sn-glycerol (dioctadecanoyl, n-C18:0) + Phosphate  (periplasm)
   Genes: pgpB

206. Phospholipase A1 (phosphatidate, n-C18:0) (periplasm) (PLIPA1A180pp), EC 3.1.1.32
   H2O + 1,2-dioctadecanoyl-sn-glycerol 3-phosphate => 2-octadecanoyl-sn-glycerol 3-phosphate + Octadecanoate (n-C18:0)  (periplasm)
   Genes: pldA

207. Phospholipase A2 (phosphatidate, n-C18:0) (periplasm) (PLIPA2A180pp), EC 3.1.1.4
   H2O + 1,2-dioctadecanoyl-sn-glycerol 3-phosphate => 1-octadecanoyl-sn-glycerol 3-phosphate + H+ + Octadecanoate (n-C18:0)  (periplasm)
   Genes: pldA

208. Lysophospholipase L1 (2-acylglycerophosphotidate, n-C18:0) (periplasm) (LPLIPAL1A180pp), EC 3.1.1.5
   1-octadecanoyl-sn-glycerol 3-phosphate + H2O => Glycerol 3-phosphate + H+ + Octadecanoate (n-C18:0)  (periplasm)
   Genes: tesA

209. Phospholipase A1 (phosphatidylglycerol, n-C18:0) (periplasm) (PLIPA1G180pp)
   H2O + Phosphatidylglycerol (dioctadecanoyl, n-C18:0) => 2-Acyl-sn-glycero-3-phosphoglycerol (n-C18:0) + H+ + Octadecanoate (n-C18:0)  (periplasm)
   Genes: pldA

210. Phospholipase A2 (phosphatidylglycerol, n-C18:0) (periplasm) (PLIPA2G180pp)
   H2O + Phosphatidylglycerol (dioctadecanoyl, n-C18:0) => 1-Acyl-sn-glycero-3-phosphoglycerol (n-C18:0) + H+ + Octadecanoate (n-C18:0)  (periplasm)
   Genes: pldA

211. Lysophospholipase L1 (2-acylglycerophosphoglycerol, n-C18:0) (periplasm) (LPLIPAL1G180pp)
   1-Acyl-sn-glycero-3-phosphoglycerol (n-C18:0) + H2O => Glycerophosphoglycerol + H+ + Octadecanoate (n-C18:0)  (periplasm)
   Genes: tesA

212. Cardiolipin synthase (periplasmic, n-C18:1) (CLPNS181pp)
   2 Phosphatidylglycerol (dioctadec-11-enoyl, n-C18:1) <=> Cardiolipin (tetraoctadec-11-enoyl, n-C18:1) + Glycerol  (periplasm)
   Genes: clsA or clsB

213. Cardiolipin hydrolase (periplasm, n-C18:1) (CLPNH181pp)
   Cardiolipin (tetraoctadec-11-enoyl, n-C18:1) + H2O => H+ + 1,2-dioctadec-11-enoyl-sn-glycerol 3-phosphate + Phosphatidylglycerol (dioctadec-11-enoyl, n-C18:1)  (periplasm)

214. Phosphatidate phosphatase (periplasmic, n-C18:1) (PAPA181pp)
   H2O + 1,2-dioctadec-11-enoyl-sn-glycerol 3-phosphate => 1,2-Diacyl-sn-glycerol (dioctadec-11-enoyl, n-C18:1) + Phosphate  (periplasm)
   Genes: pgpB

215. Phospholipase A1 (phosphatidate, n-C18:1) (periplasm) (PLIPA1A181pp)
   H2O + 1,2-dioctadec-11-enoyl-sn-glycerol 3-phosphate => 2-octadec-11-enoyl-sn-glycerol 3-phosphate + Octadecenoate (n-C18:1)  (periplasm)
   Genes: pldA

216. Phospholipase A2 (phosphatidate, n-C18:1) (periplasm) (PLIPA2A181pp)
   H2O + 1,2-dioctadec-11-enoyl-sn-glycerol 3-phosphate => 1-octadec-11-enoyl-sn-glycerol 3-phosphate + H+ + Octadecenoate (n-C18:1)  (periplasm)
   Genes: pldA

217. Lysophospholipase L1 (2-acylglycerophosphotidate, n-C18:1) (periplasm) (LPLIPAL1A181pp)
   1-octadec-11-enoyl-sn-glycerol 3-phosphate + H2O => Glycerol 3-phosphate + H+ + Octadecenoate (n-C18:1)  (periplasm)
   Genes: tesA

218. Phospholipase A1 (phosphatidylglycerol, n-C18:1) (periplasm) (PLIPA1G181pp)
   H2O + Phosphatidylglycerol (dioctadec-11-enoyl, n-C18:1) => 2-Acyl-sn-glycero-3-phosphoglycerol (n-C18:1) + H+ + Octadecenoate (n-C18:1)  (periplasm)
   Genes: pldA

219. Phospholipase A2 (phosphatidylglycerol, n-C18:1) (periplasm) (PLIPA2G181pp)
   H2O + Phosphatidylglycerol (dioctadec-11-enoyl, n-C18:1) => 1-Acyl-sn-glycero-3-phosphoglycerol (n-C18:1) + H+ + Octadecenoate (n-C18:1)  (periplasm)
   Genes: pldA

220. Lysophospholipase L1 (2-acylglycerophosphoglycerol, n-C18:1) (periplasm) (LPLIPAL1G181pp)
   1-Acyl-sn-glycero-3-phosphoglycerol (n-C18:1) + H2O => Glycerophosphoglycerol + H+ + Octadecenoate (n-C18:1)  (periplasm)
   Genes: tesA

221. Phosphatidylglycerol phosphate phosphatase (periplasm, n-C14:0) (PGPP140pp)
   H2O + Phosphatidylglycerophosphate (ditetradecanoyl, n-C14:0) => Phosphatidylglycerol (ditetradecanoyl, n-C14:0) + Phosphate  (periplasm)
   Genes: pgpA or pgpB

222. Phosphatidylglycerol phosphate phosphatase (periplasm, n-C14:1) (PGPP141pp)
   H2O + Phosphatidylglycerophosphate (ditetradec-7-enoyl, n-C14:1) => Phosphatidylglycerol (ditetradec-7-enoyl, n-C14:1) + Phosphate  (periplasm)
   Genes: pgpA or pgpB

223. Phosphatidylglycerol phosphate phosphatase (periplasm, n-C16:0) (PGPP160pp), EC 3.1.3.27
   H2O + Phosphatidylglycerophosphate (dihexadecanoyl, n-C16:0) => Phosphatidylglycerol (dihexadecanoyl, n-C16:0) + Phosphate  (periplasm)
   Genes: pgpA or pgpB

224. Phosphatidylglycerol phosphate phosphatase (periplasm, n-C16:1) (PGPP161pp), EC 3.1.3.27
   H2O + Phosphatidylglycerophosphate (dihexadec-9-enoyl, n-C16:1) => Phosphatidylglycerol (dihexadec-9-enoyl, n-C16:1) + Phosphate  (periplasm)
   Genes: pgpA or pgpB

225. Phosphatidylglycerol phosphate phosphatase (periplasm, n-C18:0) (PGPP180pp), EC 3.1.3.27
   H2O + Phosphatidylglycerophosphate (dioctadecanoyl, n-C18:0) => Phosphatidylglycerol (dioctadecanoyl, n-C18:0) + Phosphate  (periplasm)
   Genes: pgpA or pgpB

226. Phosphatidylglycerol phosphate phosphatase (periplasm, n-C18:1) (PGPP181pp), EC 3.1.3.27
   H2O + Phosphatidylglycerophosphate (dioctadec-11-enoyl, n-C18:1) => Phosphatidylglycerol (dioctadec-11-enoyl, n-C18:1) + Phosphate  (periplasm)
   Genes: pgpA or pgpB

227. Phospholipase A1 (phosphatidylethanolamine, n-C12:0) (periplasm) (PLIPA1E120pp)
   H2O + Phosphatidylethanolamine (didodecanoyl, n-C12:0) => 2-Acyl-sn-glycero-3-phosphoethanolamine (n-C12:0) + Dodecanoate (n-C12:0) + H+  (periplasm)
   Genes: pldA

228. Phospholipase A1 (phosphatidylethanolamine, n-C14:0) (periplasm) (PLIPA1E140pp)
   H2O + Phosphatidylethanolamine (ditetradecanoyl, n-C14:0) => 2-Acyl-sn-glycero-3-phosphoethanolamine (n-C14:0) + H+ + Tetradecanoate (n-C14:0)  (periplasm)
   Genes: pldA

229. Phospholipase A1 (phosphatidylethanolamine, n-C14:1) (periplasm) (PLIPA1E141pp)
   H2O + Phosphatidylethanolamine (ditetradec-7-enoyl, n-C14:1) => 2-Acyl-sn-glycero-3-phosphoethanolamine (n-C14:1) + H+ + Tetradecenoate (n-C14:1)  (periplasm)
   Genes: pldA

230. Phospholipase A1 (phosphatidylethanolamine, n-C16:0) (periplasm) (PLIPA1E160pp), EC 3.1.1.32
   H2O + Phosphatidylethanolamine (dihexadecanoyl, n-C16:0) => 2-Acyl-sn-glycero-3-phosphoethanolamine (n-C16:0) + H+ + Hexadecanoate (n-C16:0)  (periplasm)
   Genes: pldA

231. Phospholipase A1 (phosphatidylethanolamine, n-C16:1) (periplasm) (PLIPA1E161pp)
   H2O + Phosphatidylethanolamine (dihexadec-9enoyl, n-C16:1) => 2-Acyl-sn-glycero-3-phosphoethanolamine (n-C16:1) + H+ + Hexadecenoate (n-C16:1)  (periplasm)
   Genes: pldA

232. Phospholipase A1 (phosphatidylethanolamine, n-C18:0) (periplasm) (PLIPA1E180pp), EC 3.1.1.32
   H2O + Phosphatidylethanolamine (dioctadecanoyl, n-C18:0) => 2-Acyl-sn-glycero-3-phosphoethanolamine (n-C18:0) + H+ + Octadecanoate (n-C18:0)  (periplasm)
   Genes: pldA

233. Phospholipase A1 (phosphatidylethanolamine, n-C18:1) (periplasm) (PLIPA1E181pp)
   H2O + Phosphatidylethanolamine (dioctadec-11-enoyl, n-C18:1) => 2-Acyl-sn-glycero-3-phosphoethanolamine (n-C18:1) + H+ + Octadecenoate (n-C18:1)  (periplasm)
   Genes: pldA

234. Phospholipase A2 (phosphatidylethanolamine, n-C12:0) (periplasm) (PLIPA2E120pp)
   H2O + Phosphatidylethanolamine (didodecanoyl, n-C12:0) => 1-Acyl-sn-glycero-3-phosphoethanolamine (n-C12:0) + Dodecanoate (n-C12:0) + H+  (periplasm)
   Genes: pldA

235. Lysophospholipase L1 (2-acylglycerophosphoethanolamine, n-C12:0) (periplasm) (LPLIPAL1E120pp)
   1-Acyl-sn-glycero-3-phosphoethanolamine (n-C12:0) + H2O => Dodecanoate (n-C12:0) + Sn-Glycero-3-phosphoethanolamine + H+  (periplasm)
   Genes: tesA

236. Glycerophosphodiester phosphodiesterase (Glycerophosphoethanolamine) (GPDDA2pp), EC 3.1.4.2, 3.1.4.46
   Sn-Glycero-3-phosphoethanolamine + H2O => Ethanolamine + Glycerol 3-phosphate + H+  (periplasm)
   Genes: glpQ

237. Phospholipase A2 (phosphatidylethanolamine, n-C14:0) (periplasm) (PLIPA2E140pp)
   H2O + Phosphatidylethanolamine (ditetradecanoyl, n-C14:0) => 1-Acyl-sn-glycero-3-phosphoethanolamine (n-C14:0) + H+ + Tetradecanoate (n-C14:0)  (periplasm)
   Genes: pldA

238. Lysophospholipase L1 (2-acylglycerophosphoethanolamine, n-C14:0) (periplasm) (LPLIPAL1E140pp)
   1-Acyl-sn-glycero-3-phosphoethanolamine (n-C14:0) + H2O => Sn-Glycero-3-phosphoethanolamine + H+ + Tetradecanoate (n-C14:0)  (periplasm)
   Genes: tesA

239. Phospholipase A2 (phosphatidylethanolamine, n-C14:1) (periplasm) (PLIPA2E141pp)
   H2O + Phosphatidylethanolamine (ditetradec-7-enoyl, n-C14:1) => 1-Acyl-sn-glycero-3-phosphoethanolamine (n-C14:1) + H+ + Tetradecenoate (n-C14:1)  (periplasm)
   Genes: pldA

240. Lysophospholipase L1 (2-acylglycerophosphoethanolamine, n-C14:1) (periplasm) (LPLIPAL1E141pp)
   1-Acyl-sn-glycero-3-phosphoethanolamine (n-C14:1) + H2O => Sn-Glycero-3-phosphoethanolamine + H+ + Tetradecenoate (n-C14:1)  (periplasm)
   Genes: tesA

241. Phospholipase A2 (phosphatidylethanolamine, n-C16:0) (periplasm) (PLIPA2E160pp)
   H2O + Phosphatidylethanolamine (dihexadecanoyl, n-C16:0) => 1-Acyl-sn-glycero-3-phosphoethanolamine (n-C16:0) + H+ + Hexadecanoate (n-C16:0)  (periplasm)
   Genes: pldA

242. Lysophospholipase L1 (2-acylglycerophosphoethanolamine, n-C16:0) (periplasm) (LPLIPAL1E160pp)
   1-Acyl-sn-glycero-3-phosphoethanolamine (n-C16:0) + H2O => Sn-Glycero-3-phosphoethanolamine + H+ + Hexadecanoate (n-C16:0)  (periplasm)
   Genes: tesA

243. Phospholipase A2 (phosphatidylethanolamine, n-C16:1) (periplasm) (PLIPA2E161pp)
   H2O + Phosphatidylethanolamine (dihexadec-9enoyl, n-C16:1) => 1-Acyl-sn-glycero-3-phosphoethanolamine (n-C16:1) + H+ + Hexadecenoate (n-C16:1)  (periplasm)
   Genes: pldA

244. Lysophospholipase L1 (2-acylglycerophosphoethanolamine, n-C16:1) (periplasm) (LPLIPAL1E161pp)
   1-Acyl-sn-glycero-3-phosphoethanolamine (n-C16:1) + H2O => Sn-Glycero-3-phosphoethanolamine + H+ + Hexadecenoate (n-C16:1)  (periplasm)
   Genes: tesA

245. Phospholipase A2 (phosphatidylethanolamine, n-C18:0) (periplasm) (PLIPA2E180pp)
   H2O + Phosphatidylethanolamine (dioctadecanoyl, n-C18:0) => 1-Acyl-sn-glycero-3-phosphoethanolamine (n-C18:0) + H+ + Octadecanoate (n-C18:0)  (periplasm)
   Genes: pldA

246. Lysophospholipase L1 (2-acylglycerophosphoethanolamine, n-C18:0) (periplasm) (LPLIPAL1E180pp)
   1-Acyl-sn-glycero-3-phosphoethanolamine (n-C18:0) + H2O => Sn-Glycero-3-phosphoethanolamine + H+ + Octadecanoate (n-C18:0)  (periplasm)
   Genes: tesA

247. Phospholipase A2 (phosphatidylethanolamine, n-C18:1) (periplasm) (PLIPA2E181pp)
   H2O + Phosphatidylethanolamine (dioctadec-11-enoyl, n-C18:1) => 1-Acyl-sn-glycero-3-phosphoethanolamine (n-C18:1) + H+ + Octadecenoate (n-C18:1)  (periplasm)
   Genes: pldA

248. Lysophospholipase L1 (2-acylglycerophosphoethanolamine, n-C18:1) (periplasm) (LPLIPAL1E181pp)
   1-Acyl-sn-glycero-3-phosphoethanolamine (n-C18:1) + H2O => Sn-Glycero-3-phosphoethanolamine + H+ + Octadecenoate (n-C18:1)  (periplasm)
   Genes: tesA